Cardiolipin Biosynthesis CL(22:5(4Z,7Z,10Z,13Z,16Z)/20:4(5Z,8Z,11Z,14Z)/22:6(4Z,7Z,10Z,13Z,16Z,19Z)/22:5(7Z,10Z,13Z,16Z,19Z)) (SMP0095441, PW096462)

Organism: Rattus norvegicus
Category: Metabolic

Reactions and transport
1. NADH + Dihydroxyacetone phosphate + Hydrogen Ion => NAD + Glycerol 3-phosphate; catalyst: Glycerol-3-phosphate dehydrogenase [NAD(+)], cytoplasmic (Gpd1l)
2. Osbondoyl-CoA + Glycerol 3-phosphate => Coenzyme A + LPA(22:5(4Z,7Z,10Z,13Z,16Z)/0:0); catalyst: Glycerol-3-phosphate acyltransferase 2, mitochondrial (Gpat2)
3. Arachidonyl-CoA + LPA(22:5(4Z,7Z,10Z,13Z,16Z)/0:0) => Coenzyme A + PA(22:5(4Z,7Z,10Z,13Z,16Z)/20:4(5Z,8Z,11Z,14Z)); catalyst: 1-acylglycerol-3-phosphate O-acyltransferase 1
4. Transport: PA(22:5(4Z,7Z,10Z,13Z,16Z)/20:4(5Z,8Z,11Z,14Z)) [Mitochondrial Outer Membrane] => PA(22:5(4Z,7Z,10Z,13Z,16Z)/20:4(5Z,8Z,11Z,14Z)) [Mitochondrial Inner Membrane]
5. Cytidine triphosphate + PA(22:5(4Z,7Z,10Z,13Z,16Z)/20:4(5Z,8Z,11Z,14Z)) => CDP-DG(22:5(4Z,7Z,10Z,13Z,16Z)/20:4(5Z,8Z,11Z,14Z)) + Pyrophosphate; catalyst: Phosphatidate cytidylyltransferase (Cds2); EC 2.7.7.41
6. CDP-DG(22:5(4Z,7Z,10Z,13Z,16Z)/20:4(5Z,8Z,11Z,14Z)) + Glycerol 3-phosphate => Cytidine monophosphate + PGP(22:5(4Z,7Z,10Z,13Z,16Z)/20:4(5Z,8Z,11Z,14Z)); catalyst: CDP-diacylglycerol--glycerol-3-phosphate 3-phosphatidyltransferase (Pgs1); EC 2.7.8.5
7. Water + PGP(22:5(4Z,7Z,10Z,13Z,16Z)/20:4(5Z,8Z,11Z,14Z)) => PG(22:5(4Z,7Z,10Z,13Z,16Z)/20:4(5Z,8Z,11Z,14Z)) + Phosphate; catalyst: Phosphatidylglycerophosphatase and protein-tyrosine phosphatase 1 (Ptpmt1)
8. PG(22:5(4Z,7Z,10Z,13Z,16Z)/20:4(5Z,8Z,11Z,14Z)) + CDP-DG(22:6(4Z,7Z,10Z,13Z,16Z,19Z)/22:5(7Z,10Z,13Z,16Z,19Z)) => Cytidine monophosphate + CL(22:5(4Z,7Z,10Z,13Z,16Z)/20:4(5Z,8Z,11Z,14Z)/22:6(4Z,7Z,10Z,13Z,16Z,19Z)/22:5(7Z,10Z,13Z,16Z,19Z)); catalyst: Cardiolipin synthase (CMP-forming) (Crls1)

Linked pathways
Glycolysis via Dihydroxyacetone phosphate

Proteins
Phosphatidate cytidylyltransferase (Cds2, G3V8W2); Phosphatidylglycerophosphatase and protein-tyrosine phosphatase 1 (Ptpmt1, G3V7B6); CDP-diacylglycerol--glycerol-3-phosphate 3-phosphatidyltransferase (Pgs1, D4A5W8); Cardiolipin synthase (CMP-forming) (Crls1, Q5U2V5); Glycerol-3-phosphate dehydrogenase [NAD(+)] (Gpd1l, D3ZAP9); Glycerol-3-phosphate acyltransferase 2, mitochondrial (Gpat2, D3ZI76); 1-acylglycerol-3-phosphate O-acyltransferase 1

Metabolites
Arachidonyl-CoA; CDP-DG(22:5(4Z,7Z,10Z,13Z,16Z)/20:4(5Z,8Z,11Z,14Z)); CDP-DG(22:6(4Z,7Z,10Z,13Z,16Z,19Z)/22:5(7Z,10Z,13Z,16Z,19Z)); CL(22:5(4Z,7Z,10Z,13Z,16Z)/20:4(5Z,8Z,11Z,14Z)/22:6(4Z,7Z,10Z,13Z,16Z,19Z)/22:5(7Z,10Z,13Z,16Z,19Z)); Coenzyme A; Cytidine monophosphate; Cytidine triphosphate; Dihydroxyacetone phosphate; Glycerol 3-phosphate; Hydrogen Ion; LPA(22:5(4Z,7Z,10Z,13Z,16Z)/0:0); NAD; NADH; Osbondoyl-CoA; PA(22:5(4Z,7Z,10Z,13Z,16Z)/20:4(5Z,8Z,11Z,14Z)); PG(22:5(4Z,7Z,10Z,13Z,16Z)/20:4(5Z,8Z,11Z,14Z)); PGP(22:5(4Z,7Z,10Z,13Z,16Z)/20:4(5Z,8Z,11Z,14Z)); Phosphate; Pyrophosphate; Water

Description
Cardiolipin (CL) is an important component of the inner mitochondrial membrane where it constitutes about 20% of the total lipid composition. It is essential for the optimal function of numerous enzymes that are involved in mitochondrial energy metabolism (Wikipedia). Cardiolipin biosynthesis occurs mainly in the mitochondria, but there also exists an alternative synthesis route for CDP-diacylglycerol that takes place in the endoplasmic reticulum. This second route may supplement this pathway. All membrane-localized enzymes are coloured dark green in the image. First, dihydroxyacetone phosphate (or glycerone phosphate) from glycolysis is used by the cytosolic enzyme glycerol-3-phosphate dehydrogenase [NAD(+)] to synthesize sn-glycerol 3-phosphate. Second, the mitochondrial outer membrane enzyme glycerol-3-phosphate acyltransferase esterifies an acyl-group to the sn-1 position of sn-glycerol 3-phosphate to form 1-acyl-sn-glycerol 3-phosphate (lysophosphatidic acid or LPA). Third, the enzyme 1-acyl-sn-glycerol-3-phosphate acyltransferase converts LPA into phosphatidic acid (PA or 1,2-diacyl-sn-glycerol 3-phosphate) by esterifying an acyl-group to the sn-2 position of the glycerol backbone. PA is then transferred to the inner mitochondrial membrane to continue cardiolipin synthesis. Fourth, magnesium-dependent phosphatidate cytidylyltransferase catalyzes the conversion of PA into CDP-diacylglycerol. Fifth, CDP-diacylglycerol--glycerol-3-phosphate 3-phosphatidyltransferase synthesizes phosphatidylglycerophosphate (PGP). Sixth, phosphatidylglycerophosphatase and protein-tyrosine phosphatase dephosphorylates PGP to form phosphatidylglycerol (PG). Last, cardiolipin synthase catalyzes the synthesis of cardiolipin by transferring a phosphatidyl group from a second CDP-diacylglycerol to PG. It requires a divalent metal cation cofactor.